# Triacylglycerol Degradation TG(20:0/16:0/20:1(11Z)) (SMP0013481, PW014345)

Organism: Arabidopsis thaliana
Category: Metabolite Pathway / Metabolic

## Description
In higher plants, the primary seed storage reserve is triacylglycerol rather than carbohydrates. Thus, triacylglycerol degradation is an important pathway from which plants obtain energy for growth. First, triacylglycerol lipase, an enzyme localized to the oil body (storage vacuole) membrane, catalyzes the conversion of a triglyceride into a 1,2-diglyceride. Second, the predicted enzyme diglyceride lipase (coloured orange in the image) is theorized to catalyze the conversion of a 1,2-diglyceride iinto a 2-acylglycerol. Third, a 2-acylglycerol is spontaneously converted into a 1-monoglyceride. Fourth, acylhydrolase catalyzes the conversion of a 1-monoglyceride into glycerol. Fifth, glycerol kinase catalyzes the conversion of glycerol into glycerol 3-phosphate. Sixth, glycerol-3-phosphate dehydrogenase (coloured dark green in the image), localized to the mitochondrial inner membrane, catalyzes the conversion of glycerol 3-phosphate into glycerone phosphate.

## Proteins
glycerol kinase (NHO1, Q9M8L4); acylhydrolase (DSEL, O49523); glycerol 3-phosphate transporter (?, Z0Z000); glycerol-3-phosphate dehydrogenase (SDP6, Q9SS48); diglyceride lipase (?, Z0Z000); triacylglycerol lipase (SDP1, Q9LZA6)

## Metabolites
11Z-Eicosenoic acid; Adenosine diphosphate; Adenosine triphosphate; Arachidic acid; DG(20:0/16:0/0:0); Glycerol; Glycerol 3-phosphate; Glycerone phosphate; Hydrogen Ion; MG(0:0/16:0/0:0); MG(16:0/0:0/0:0); Palmitic acid; TG(20:0/16:0/20:1(11Z)); Water; an electron-transfer quinone; electron-transfer quinol

## Reactions and transport
1. TG(20:0/16:0/20:1(11Z)) + Water => DG(20:0/16:0/0:0) + Hydrogen Ion + 11Z-Eicosenoic acid; enzyme: triacylglycerol lipase (SDP1); EC 3.1.1.3
2. DG(20:0/16:0/0:0) + Water => Arachidic acid + Hydrogen Ion + MG(0:0/16:0/0:0); enzyme: diglyceride lipase (?); EC 3.1.1.34/3.1.1.79
3. MG(0:0/16:0/0:0) => MG(16:0/0:0/0:0); spontaneous
4. Water + MG(16:0/0:0/0:0) => Glycerol + Palmitic acid + Hydrogen Ion; enzyme: acylhydrolase (DSEL); EC 3.1.1.23
5. Glycerol + Adenosine triphosphate <=> Adenosine diphosphate + Hydrogen Ion + Glycerol 3-phosphate; enzyme: glycerol kinase (NHO1); EC 2.7.1.30
6. Transport: Glycerol 3-phosphate [Cytosol] => Glycerol 3-phosphate [Mitochondrial Inner Membrane]; transporter: glycerol 3-phosphate transporter (?)
7. Glycerol 3-phosphate + an electron-transfer quinone => Glycerone phosphate + electron-transfer quinol; enzyme: glycerol-3-phosphate dehydrogenase (SDP6); EC 1.1.5.3

## Linked pathways
diacylglycerol and triacylglycerol biosynthesis via TG(20:0/16:0/20:1(11Z))

## References
PMID 22303259, PMID 21477884, PMID 14756771, PMID 12586344, PMID 11130712, PMID 27862469, PMID 11130713